Valine, leucine, and isoleucine metabolism in Bifidobacterium mongoliense DSM 21395
Subsystem of AGORA2 Bifidobacterium mongoliense DSM 21395, a genome-scale metabolic model of Bifidobacterium mongoliense DSM 21395, version 2.01. It holds 24 reactions and 17 genes.

- (R)-2,3-Dihydroxy-3-methylbutanoate → 3-methyl-2-oxobutanoate + H2O in the cytosol. dihydroxy-acid dehydratase (2,3-dihydroxy-3-methylbutanoate) (EC 4.2.1.9), encoded by 547043.8.28.peg.
- 3-Carboxy-3-hydroxy-4-methylpentanoate + CoA + H+ ⇌ 3-methyl-2-oxobutanoate + Acetyl-CoA + H2O in the cytosol. 3-methyl-2-oxobutanoate synthase (EC 2.3.3.13, 4.1.3.12), encoded by 547043.8.481.peg.
- 2-Oxoglutarate + L-valine ⇌ 3-methyl-2-oxobutanoate + L-glutamate in the cytosol. Valine Transaminase (EC 2.6.1.42, 2.6.1.6), encoded by 547043.8.1135_18.peg.
- 2-Oxoglutarate + L-isoleucine ⇌ 3-methyl-2-oxopentanoate + L-glutamate in the cytosol. Isoleucine Transaminase (EC 2.6.1.42), encoded by 547043.8.1135_18.peg.
- 3-methyl-2-oxopentanoate + CoA + NAD+ → 2-methylbutanoyl-CoA(4-) + CO2 + NADH in the cytosol. 2-oxoisovalerate dehydrogenase (acylating; 3-methyl-2-oxopentanoate) (EC 1.2.1.25), no gene assigned.
- 2-Oxoglutarate + L-leucine ⇌ 4-methyl-2-oxopentanoate + L-glutamate in the cytosol. Leucine Transaminase (EC 2.6.1.42, 2.6.1.6, 2.6.1.67), encoded by 547043.8.1135_18.peg.
- 4-methyl-2-oxopentanoate + CoA + NAD+ ⇌ CO2 + Isovaleryl-CoA + NADH in the cytosol. 2-oxoisovalerate dehydrogenase (acylating; 4-methyl-2-oxopentaoate) (EC 1.2.1.25), no gene assigned.
- 3-hydroxy-2-methylpropanoate + NAD+ → 2-methyl-3-oxopropanoate + H+ + NADH in the cytosol. 3 hydroxyisobutyrate dehydrogenase (EC 1.1.1.31), encoded by g.239961.CDS.1026.
- D-erythro-3-Methylmalate + NAD+ → 2-Oxobutanoate + CO2 + NADH in the cytosol. (2R,3S)-3-methylmalate:NAD+ oxidoreductase, encoded by 547043.8.922.peg.
- 2-Oxobutanoate + Hydroxy ethyl Thiamin diphosphate ⇌ (S)-2-Aceto-2-hydroxybutanoate + Thiamine diphosphate in the cytosol. (S)-2-Aceto-2-hydroxybutanoate pyruvate-lyase (carboxylating) (EC 2.2.1.6), encoded by 547043.8.406_6.peg or 547043.8.407_7.peg.
- (S)-2-Aceto-2-hydroxybutanoate ⇌ (R)-3-Hydroxy-3-methyl-2-oxopentanoate in the cytosol. (S)-2-Aceto-2-hydroxybutanoate isomerase (EC 1.1.1.86, 5.4.99.3), encoded by g.239961.CDS.1176 or g.239961.CDS.1176.
- (R)-2,3-Dihydroxy-3-methylpentanoate + NADP+ ⇌ (R)-3-Hydroxy-3-methyl-2-oxopentanoate + H+ + NADPH in the cytosol. (R)-2,3-Dihydroxy-3-methylpentanoate:NADP+ oxidoreductase (EC 1.1.1.86), encoded by g.239961.CDS.1176 or g.239961.CDS.1176.
- (S)-2-Aceto-2-hydroxybutanoate + H+ + NADPH ⇌ (R)-2,3-Dihydroxy-3-methylpentanoate + NADP+ in the cytosol. ketol-acid reductoisomerase (2-Acetolactate) (EC 1.1.1.86), encoded by 547043.8.1560.peg or 547043.8.1562.peg.
- (R)-2,3-Dihydroxy-3-methylpentanoate → 3-methyl-2-oxopentanoate + H2O in the cytosol. Dihydroxy-acid dehydratase (2,3-dihydroxy-3-methylpentanoate) (EC 4.2.1.9), encoded by 547043.8.28.peg.
- H+ + Pyruvate + Thiamine diphosphate → CO2 + Hydroxy ethyl Thiamin diphosphate in the cytosol. pyruvatethiamin diphosphate acetaldehydetransferase (EC 2.2.1.6), encoded by (g.239961.CDS.341 and (g.239961.CDS.1436 or g.239961.CDS.243)) or g.239961.CDS.293.
- (S)-2-Acetolactate + Thiamine diphosphate ⇌ Hydroxy ethyl Thiamin diphosphate + Pyruvate in the cytosol. 2-Acetolactate pyruvate-lyase (carboxylating) (EC 2.2.1.6), encoded by 547043.8.406_6.peg or 547043.8.407_7.peg.
- 3-Carboxy-2-hydroxy-4-methylpentanoate + NAD+ ⇌ 3-Carboxy-4-methyl-2-oxopentanoate + H+ + NADH in the cytosol. 3-isopropylmalate dehydrogenase (EC 1.1.1.85), encoded by 547043.8.922.peg.
- 3-Carboxy-4-methyl-2-oxopentanoate + H+ → 4-methyl-2-oxopentanoate + CO2 in the cytosol. 2-Oxo-4-methyl-3-carboxypentanoate decarboxylation (EC 1.1.1.85), no gene assigned.
- 3-Carboxy-2-hydroxy-4-methylpentanoate ⇌ 2-Isopropylmaleate + H2O in the cytosol. 3-isopropylmalate dehydratase (EC 4.2.1.33), encoded by 547043.8.444_16.peg or 547043.8.445_15.peg.
- 2-Isopropylmaleate + H2O ⇌ 3-Carboxy-3-hydroxy-4-methylpentanoate in the cytosol. 2-isopropylmalate hydratase (EC 4.2.1.33), encoded by 547043.8.444_16.peg or 547043.8.445_15.peg.
- (R)-2,3-Dihydroxy-3-methylbutanoate + NADP+ ⇌ (S)-2-Acetolactate + H+ + NADPH in the cytosol. ketol-acid reductoisomerase (2,3-dihydroxy-3-methylbutanoate) (EC 1.1.1.86), encoded by 547043.8.1560.peg or 547043.8.1562.peg.
- (S)-2-Acetolactate ⇌ 2-Oxo-3-hydroxyisovalerate in the cytosol. (S)-2-Acetolactate isomerase (EC 5.4.99.3, 1.1.1.86), encoded by 547043.8.1560.peg or 547043.8.1562.peg.
- (R)-2,3-Dihydroxy-3-methylbutanoate + NADP+ ⇌ 2-Oxo-3-hydroxyisovalerate + H+ + NADPH in the cytosol. ketol-acid reductoisomerase (2,3-dihydroxy-3-methylbutanoate) (EC 1.1.1.86), encoded by 547043.8.1560.peg or 547043.8.1562.peg.
- 2-methylacetoacetyl-CoA(4-) + CoA → Acetyl-CoA + Propanoyl-CoA in the cytosol. 2-Methylacetyl-CoA thiolase (EC 2.3.1.16), encoded by g.239961.CDS.117.